Purine and Pyrimidine Biosynthesis in an organism or community that the file does not name
Subsystem of lane122s000601_bin.1.o (franciscozorrilla/soil_auxo), a genome-scale metabolic model of an organism or community that the file does not name. It holds 22 reactions and 17 genes.
The model file names no subsystems; reactions are grouped by the subsystem or pathway that their identifiers have in BiGG, VMH, KEGG or MetaCyc, so a group may be only a fragment of its pathway.

reaction | equation | compartment | EC | gene rule | PMID
Adenylosuccinate synthase | L-Aspartate + GTP + IMP => N6-(1,2-Dicarboxyethyl)-AMP + GDP + 2 H+ + Phosphate | cytosol | 6.3.4.4 | k141_84314_flag_1_multi_4_0000_len_2926_1 | -
Adenylsuccinate lyase | N6-(1,2-Dicarboxyethyl)-AMP <=> AMP + Fumarate | cytosol | 4.3.2.2 | - | -
Adenylosuccinate lyase | (S)-2-[5-Amino-1-(5-phospho-D-ribosyl)imidazole-4-carboxamido]succinate <=> 5-Amino-1-(5-Phospho-D-ribosyl)imidazole-4-carboxamide + Fumarate | cytosol | 4.3.2.2 | - | -
Phosphoribosylaminoimidazolecarboxamide formyltransferase | 10-Formyltetrahydrofolate + 5-Amino-1-(5-Phospho-D-ribosyl)imidazole-4-carboxamide <=> 5-Formamido-1-(5-phospho-D-ribosyl)imidazole-4-carboxamide + 5,6,7,8-Tetrahydrofolate | cytosol | 2.1.2.3 | k141_628084_flag_1_multi_4_0000_len_2276_3 | -
IMP cyclohydrolase | H2O + IMP <=> 5-Formamido-1-(5-phospho-D-ribosyl)imidazole-4-carboxamide | cytosol | 2.1.2.3, 3.5.4.10 | k141_628084_flag_1_multi_4_0000_len_2276_3 | -
Phosphoribosylglycinamide formyltransferase | 10-Formyltetrahydrofolate + N1-(5-Phospho-D-ribosyl)glycinamide <=> N2-Formyl-N1-(5-phospho-D-ribosyl)glycinamide + H+ + 5,6,7,8-Tetrahydrofolate | cytosol | 2.1.2.2 | k141_142484_flag_1_multi_3_9878_len_2769_3 | -
Phosphoribosylformylglycinamidine synthase | ATP + N2-Formyl-N1-(5-phospho-D-ribosyl)glycinamide + L-Glutamine + H2O => ADP + 2-(Formamido)-N1-(5-phospho-D-ribosyl)acetamidine + L-Glutamate + 2 H+ + Phosphate | cytosol | 6.3.5.3 | k141_656185_flag_1_multi_3_0000_len_2520_2 | -
Phosphoribosylaminoimidazole carboxylase | 5-amino-1-(5-phospho-D-ribosyl)imidazole + ATP + Bicarbonate => 5-phosphoribosyl-5-carboxyaminoimidazole + ADP + H+ + Phosphate | cytosol | 6.3.4.18 | k141_660320_flag_1_multi_3_0000_len_2551_2 | -
Phosphoribosylaminoimidazole carboxylase (mutase rxn) | 5-amino-1-(5-phospho-D-ribosyl)imidazole-4-carboxylate <=> 5-phosphoribosyl-5-carboxyaminoimidazole | cytosol | 5.4.99.18 | k141_660320_flag_1_multi_3_0000_len_2551_2 | -
CTP synthase (glutamine) | ATP + L-Glutamine + H2O + UTP => ADP + CTP + L-Glutamate + 2 H+ + Phosphate | cytosol | 6.3.4.2 | k141_581413_flag_1_multi_1_0000_len_1543_2 or k141_630127_flag_1_multi_3_0000_len_4263_3 | -
Dihydroorotase | (S)-Dihydroorotate + H2O <=> N-Carbamoyl-L-aspartate + H+ | cytosol | 3.5.2.3 | k141_221385_flag_1_multi_4_0000_len_1842_1 or k141_328148_flag_1_multi_4_0000_len_5373_2 | -
IMP dehydrogenase | H2O + IMP + NAD+ => H+ + NADH + Xanthosine 5'-phosphate | cytosol | 1.1.1.205 | k141_115790_flag_1_multi_4_0000_len_4386_2 or k141_590553_flag_1_multi_4_0000_len_3822_2 | -
GMP synthase | ATP + Ammonium + Xanthosine 5'-phosphate => AMP + GMP + 2 H+ + Diphosphate | cytosol | 6.3.5.2 | k141_245007_flag_1_multi_3_0000_len_1998_1 | -
Guanylate kinase  GMPdATP | DATP + GMP <=> DADP + GDP | cytosol | 2.7.4.8 | - | -
GMP synthase | ATP + L-Glutamine + H2O + Xanthosine 5'-phosphate => AMP + L-Glutamate + GMP + 2 H+ + Diphosphate | cytosol | 6.3.5.2 | k141_117900_flag_1_multi_3_0000_len_4507_5 or k141_245007_flag_1_multi_3_0000_len_1998_1 | -
Orotidine-5'-phosphate decarboxylase | H+ + Orotidine 5'-phosphate => CO2 + UMP | cytosol | 4.1.1.23 | k141_289316_flag_1_multi_3_0000_len_1983_3 | -
Orotate phosphoribosyltransferase | Orotidine 5'-phosphate + Diphosphate <=> Orotate + 5-Phospho-alpha-D-ribose 1-diphosphate | cytosol | 2.4.2.10 | - | -
Glutamine phosphoribosyldiphosphate amidotransferase | L-Glutamine + H2O + 5-Phospho-alpha-D-ribose 1-diphosphate => L-Glutamate + Diphosphate + 5-Phospho-beta-D-ribosylamine | cytosol | 2.4.2.14 | k141_654356_flag_1_multi_3_0000_len_1550_2 | -
Phosphoribosylglycinamide synthase | ATP + Glycine + 5-Phospho-beta-D-ribosylamine <=> ADP + N1-(5-Phospho-D-ribosyl)glycinamide + H+ + Phosphate | cytosol | 6.3.4.13 | k141_610216_flag_1_multi_4_0000_len_2071_3 | -
YUMP synthetase | Alpha-D-Ribose 5-phosphate + Uracil <=> H2O + Pseudouridine 5 phosphate | cytosol | - | k141_390223_flag_1_multi_4_0000_len_2694_1 | -
Dihydroorotic acid (menaquinone-8) | (S)-Dihydroorotate + Menaquinone 8 => Menaquinol 8 + Orotate | cytosol | - | - | -
Phosphoribosylaminoimidazolesuccinocarboxamide synthase | 5-amino-1-(5-phospho-D-ribosyl)imidazole-4-carboxylate + L-Aspartate + ATP => (S)-2-[5-Amino-1-(5-phospho-D-ribosyl)imidazole-4-carboxamido]succinate + ADP + H+ + Phosphate | cytosol | 6.3.2.6 | - | -

Genes: k141_84314_flag_1_multi_4_0000_len_2926_1, k141_628084_flag_1_multi_4_0000_len_2276_3, k141_660320_flag_1_multi_3_0000_len_2551_2, k141_581413_flag_1_multi_1_0000_len_1543_2, k141_630127_flag_1_multi_3_0000_len_4263_3, k141_221385_flag_1_multi_4_0000_len_1842_1, k141_328148_flag_1_multi_4_0000_len_5373_2, k141_142484_flag_1_multi_3_9878_len_2769_3, k141_654356_flag_1_multi_3_0000_len_1550_2, k141_245007_flag_1_multi_3_0000_len_1998_1, k141_117900_flag_1_multi_3_0000_len_4507_5, k141_115790_flag_1_multi_4_0000_len_4386_2, k141_590553_flag_1_multi_4_0000_len_3822_2, k141_289316_flag_1_multi_3_0000_len_1983_3, k141_610216_flag_1_multi_4_0000_len_2071_3, k141_656185_flag_1_multi_3_0000_len_2520_2, k141_390223_flag_1_multi_4_0000_len_2694_1